One subsystem of Path2Models BMID000000140680, a genome-scale metabolic model of Porphyromonas gingivalis (strain TDC60): 19 reactions and 19 genes.
The model assigns no subsystems; reactions are grouped by the KEGG pathway of their KEGG reaction, so a group may be only a fragment of its pathway. Arrows are two-way because the pipeline did not curate directions.

reaction | equation | compartment | EC | gene rule | PMID
Succinate:ubiquinone oxidoreductase | succinate(2-) + Ubiquinone ⇌ Ubiquinol + fumarate(2-) | intracellular | 1.3.5.1 | PGTDC60_0683 or PGTDC60_0684 or PGTDC60_0685 | -
(S)-malate hydro-lyase (fumarate-forming) | H2O + fumarate(2-) ⇌ (S)-malate | intracellular | 4.2.1.2 | PGTDC60_2043 or MetaCyc_GJTB_571_MONOMER | -
(S)-malate:NAD+ oxidoreductase | H(+) + NADH(2-) + oxaloacetate ⇌ NAD(+) + (S)-malate | intracellular | 1.1.1.299, 1.1.1.37, 1.1.1.38 | PGTDC60_0221 | -
enzyme N6-(dihydrolipoyl)lysine:NAD+ oxidoreductase | H(+) + NADH(2-) + Enzyme N6-(lipoyl)lysine ⇌ dihydrolipoylprotein + NAD(+) | intracellular | 1.8.1.4 | PGTDC60_1921 or PGTDC60_0078 or PGTDC60_0079 or PGTDC60_0081 or PGTDC60_0082 or PGTDC60_1549 or PGTDC60_1550 | -
succinyl-CoA:enzyme N6-(dihydrolipoyl)lysine S-succinyltransferase | dihydrolipoylprotein + succinyl-CoA(5-) ⇌ CoA + [Dihydrolipoyllysine-residue succinyltransferase] S-succinyldihydrolipoyllysine | intracellular | 2.3.1.61 | PGTDC60_0078 or PGTDC60_0079 or PGTDC60_0081 or PGTDC60_0082 or PGTDC60_1549 or PGTDC60_1550 or PGTDC60_1921 | -
R03316 | [Dihydrolipoyllysine-residue succinyltransferase] S-succinyldihydrolipoyllysine + Thiamine diphosphate ⇌ 3-Carboxy-1-hydroxypropyl-ThPP + Enzyme N6-(lipoyl)lysine | intracellular | 1.2.4.2 | PGTDC60_0078 or PGTDC60_0079 or PGTDC60_0081 or PGTDC60_0082 or PGTDC60_1549 or PGTDC60_1550 or PGTDC60_1921 | -
R00621 | 2 H(+) + 2-oxoglutarate + Thiamine diphosphate ⇌ CO(2) + 3-Carboxy-1-hydroxypropyl-ThPP | intracellular | 1.2.4.2 | PGTDC60_0078 or PGTDC60_0079 or PGTDC60_0081 or PGTDC60_0082 or PGTDC60_1549 or PGTDC60_1550 or PGTDC60_1921 | -
ATP:oxaloacetate carboxy-lyase (transphosphorylating;phosphoenolpyruvate-forming) | CO(2) + ADP + phosphoenolpyruvate ⇌ ATP + oxaloacetate | intracellular | 4.1.1.49 | PGTDC60_0624 or MetaCyc_GJTB_636_MONOMER | -
Pyruvate:carbon-dioxide ligase (ADP-forming) | pyruvate + ATP + bicarbonate ⇌ H(+) + oxaloacetate + ADP + phosphate | intracellular | 6.4.1.1 | PGTDC60_0527 or PGTDC60_0691 | -
GTP:oxaloacetate carboxy-lyase (adding GTP;phosphoenolpyruvate-forming) | H(+) + oxaloacetate + GTP ⇌ CO(2) + GDP(2-) + phosphoenolpyruvate | intracellular | 4.1.1.32 | PGTDC60_0624 or MetaCyc_GJTB_636_MONOMER | -
2-oxoglutarate:ferredoxin oxidoreductase (decarboxylating) | 2 H(+) + CO(2) + 2 reduced ferredoxin + succinyl-CoA(5-) ⇌ CoA + 2 oxidized ferredoxin + 2-oxoglutarate | intracellular | 1.2.7.3 | PGTDC60_0078 or PGTDC60_0079 or PGTDC60_0081 or PGTDC60_0082 or PGTDC60_1549 or PGTDC60_1550 or PGTDC60_1921 | -
oxalosuccinate carboxy-lyase (2-oxoglutarate-forming) | H(+) + oxalatosuccinate(3-) ⇌ CO(2) + 2-oxoglutarate | intracellular | 1.1.1.41, 1.1.1.42, 4.1.1.- | - | -
pyruvate:ferredoxin 2-oxidoreductase (CoA-acetylating) | H(+) + CO(2) + reduced ferredoxin + acetyl-CoA(4-) ⇌ CoA + oxidized ferredoxin + pyruvate | intracellular | 1.2.7.-, 1.2.7.1 | PGTDC60_1921 or PGTDC60_1673 or MetaCyc_GJTB_1720_MONOMER | -
pyruvate:thiamin diphosphate acetaldehydetransferase (decarboxylating) | H(+) + H(+) + pyruvate + Thiamine diphosphate ⇌ CO(2) + 2-Hydroxyethyl-ThPP | intracellular | 1.2.4.1, 2.2.1.6, 4.1.1.1 | PGTDC60_1921 | -
R03270 | H(+) + [Dihydrolipoyllysine-residue acetyltransferase] S-acetyldihydrolipoyllysine + Thiamine diphosphate ⇌ 2-Hydroxyethyl-ThPP + Enzyme N6-(lipoyl)lysine | intracellular | 1.2.4.1 | PGTDC60_1921 | -
ITP:oxaloacetate carboxy-lyase (adding ITP; phosphoenolpyruvate-forming) | H(+) + CO(2) + phosphoenolpyruvate + IDP ⇌ ITP(3-) + oxaloacetate | intracellular | 4.1.1.32, 4.1.1.49 | PGTDC60_0624 | -
acetyl-CoA:oxaloacetate C-acetyltransferase (thioester-hydrolysing) | H2O + acetyl-CoA(4-) + oxaloacetate ⇌ H(+) + CoA + citrate | intracellular | 2.3.3.1, 2.3.3.3, 4.1.3.7 | - | -
citrate hydro-lyase (cis-aconitate-forming) | H2O + cis-aconitate(3-) ⇌ citrate | intracellular | 4.2.1.3, 4.2.1.4 | - | -
acetyl-CoA:enzyme N6-(dihydrolipoyl)lysine S-acetyltransferase | dihydrolipoylprotein + acetyl-CoA(4-) ⇌ CoA + [Dihydrolipoyllysine-residue acetyltransferase] S-acetyldihydrolipoyllysine | intracellular | 2.3.1.12 | PGTDC60_1921 | -

Subsystem: Citrate cycle (TCA cycle)